Organism: Mus musculus
Category: Metabolic
Propagated by homology from PW038350

## Reactions and transport
1. NADH + Dihydroxyacetone phosphate + Hydrogen Ion => NAD + Glycerol 3-phosphate; catalysed by Glycerol-3-phosphate dehydrogenase [NAD(+)], cytoplasmic (Gpd1)
2. Octanoyl-CoA + Glycerol 3-phosphate => Coenzyme A + LPA(8:0/0:0); catalysed by Glycerol-3-phosphate acyltransferase 1, mitochondrial (Gpam)
3. Transport: LPA(8:0/0:0) [Mitochondrial Outer Membrane] => LPA(8:0/0:0) [Endoplasmic Reticulum Membrane]
4. LPA(8:0/0:0) + Anteisoheptadecanoyl-CoA => Coenzyme A + PA(8:0/a-17:0); catalysed by 1-acyl-sn-glycerol-3-phosphate acyltransferase beta (Agpat2)
5. PA(8:0/a-17:0) + Water => DG(8:0/a-17:0/0:0) + Phosphate; catalysed by Phosphatidate phosphatase LPIN1 (Lpin1)
6. DG(8:0/a-17:0/0:0) + Isododecanoyl-CoA => Coenzyme A + TG(8:0/a-17:0/i-12:0); catalysed by Diacylglycerol O-acyltransferase 1 (Dgat1)

## Linked pathways
Glycolysis via Dihydroxyacetone phosphate

## Proteins
Diacylglycerol O-acyltransferase 1 (Dgat1, Q9Z2A7); Glycerol-3-phosphate acyltransferase 1, mitochondrial (Gpam, Q61586); Phosphatidate phosphatase LPIN1 (Lpin1, Q91ZP3); 1-acyl-sn-glycerol-3-phosphate acyltransferase beta (Agpat2, Q8K3K7); Glycerol-3-phosphate dehydrogenase [NAD(+)], cytoplasmic (Gpd1, P13707)

## Metabolites
Anteisoheptadecanoyl-CoA; Coenzyme A; DG(8:0/a-17:0/0:0); Dihydroxyacetone phosphate; Glycerol 3-phosphate; Hydrogen Ion; Isododecanoyl-CoA; LPA(8:0/0:0); NAD; NADH; Octanoyl-CoA; PA(8:0/a-17:0); Phosphate; TG(8:0/a-17:0/i-12:0); Water

## Summary
A triglyceride (TG, triacylglycerol, TAG, or triacylglyceride) is an ester derived from glycerol and three fatty acids. Triglycerides are the main constituents of body fat in humans and other animals, as well as vegetable fat. They are also present in the blood to enable the bidirectional transference of adipose fat and blood glucose from the liver, and are a major component of human skin oils (Wikipedia). De novo biosynthesis of triglycerides is also known as the phosphatidic acid pathway, and it is mainly associated with the liver and adipose tissue. All membrane-localized enzymes are coloured dark green in the image. First, dihydroxyacetone phosphate (or glycerone phosphate) from glycolysis is used by the cytosolic enzyme glycerol-3-phosphate dehydrogenase [NAD(+)] to synthesize sn-glycerol 3-phosphate. Second, the mitochondrial outer membrane enzyme glycerol-3-phosphate acyltransferase esterifies an acyl-group to the sn-1 position of sn-glycerol 3-phosphate to form 1-acyl-sn-glycerol 3-phosphate (lysophosphatidic acid or LPA). The next three steps are localized to the endoplasmic reticulum membrane. The enzyme 1-acyl-sn-glycerol-3-phosphate acyltransferase converts LPA into phosphatidic acid (1,2-diacyl-sn-glycerol 3-phosphate) by esterifying an acyl-group to the sn-2 position of the glycerol backbone. Next, magnesium-dependent phosphatidate phosphatase catalyzes the conversion of phosphatidic acid into diacylglycerol. Last, the enzyme diacylglycerol O-acyltransferase synthesizes triacylglycerol from diacylglycerol and a fatty acyl-CoA.

## References
PMID 8944226

Pathway: De Novo Triacylglycerol Biosynthesis TG(8:0/a-17:0/i-12:0) (SMP0102938, PW103978)